AGORA2 Photobacterium sp SKA34: Citric acid cycle
Organism: Photobacterium sp SKA34
19 reactions and 24 genes.
Reactions are grouped by the subsystem they have in other AGORA2 strains.

1. aconitase (half-reaction A, Citrate hydro-lyase), EC 4.2.1.3
   Citrate ⇌ cis-Aconitate + H2O  (cytoplasm)
   Genes: Photobacterium_sp_SKA34__.RAST.CDS.645 or (unknown gene and Photobacterium_sp_SKA34__.RAST.CDS.645)

2. aconitase (half-reaction B, Isocitrate hydro-lyase), EC 4.2.1.3
   cis-Aconitate + H2O ⇌ Isocitrate  (cytoplasm)
   Genes: Photobacterium_sp_SKA34__.RAST.CDS.645 or (Photobacterium_sp_SKA34__.RAST.CDS.645 and unknown gene)

3. Isocitrate lyase, EC 4.1.3.1
   Isocitrate → glyoxylate + Succinate  (cytoplasm)
   Genes: Photobacterium_sp_SKA34__.RAST.CDS.1545

4. succinate dehydrogenase, EC 1.3.5.2
   FAD + Succinate ⇌ FADH2 + Fumarate  (cytoplasm)
   Genes: Photobacterium_sp_SKA34__.RAST.CDS.1085 or Photobacterium_sp_SKA34__.RAST.CDS.1086 or ((Photobacterium_sp_SKA34__.RAST.CDS.109 or Photobacterium_sp_SKA34__.RAST.CDS.1087) and (Photobacterium_sp_SKA34__.RAST.CDS.108 or Photobacterium_sp_SKA34__.RAST.CDS.1088) and unknown gene) or Photobacterium_sp_SKA34__.RAST.CDS.106 or Photobacterium_sp_SKA34__.RAST.CDS.3949 or Photobacterium_sp_SKA34__.RAST.CDS.107

5. fumarate reductase, EC 1.3.99.1
   Fumarate + Menaquinol 8 → Menaquinone 8 + Succinate  (cytoplasm)
   Genes: Photobacterium_sp_SKA34__.RAST.CDS.109 or Photobacterium_sp_SKA34__.RAST.CDS.1087 or (Photobacterium_sp_SKA34__.RAST.CDS.107 and Photobacterium_sp_SKA34__.RAST.CDS.1086 and unknown gene and Photobacterium_sp_SKA34__.RAST.CDS.3949 and Photobacterium_sp_SKA34__.RAST.CDS.106 and Photobacterium_sp_SKA34__.RAST.CDS.1085) or ((Photobacterium_sp_SKA34__.RAST.CDS.1088 or Photobacterium_sp_SKA34__.RAST.CDS.108) and (Photobacterium_sp_SKA34__.RAST.CDS.109 or Photobacterium_sp_SKA34__.RAST.CDS.1087))

6. succinate dehydrogenase (irreversible), EC 1.3.5.2
   Ubiquinone-8 + Succinate → Fumarate + Ubiquinol-8  (cytoplasm)
   Genes: Photobacterium_sp_SKA34__.RAST.CDS.1087 or Photobacterium_sp_SKA34__.RAST.CDS.109 or (Photobacterium_sp_SKA34__.RAST.CDS.107 and Photobacterium_sp_SKA34__.RAST.CDS.1086 and unknown gene and Photobacterium_sp_SKA34__.RAST.CDS.3949 and Photobacterium_sp_SKA34__.RAST.CDS.106 and Photobacterium_sp_SKA34__.RAST.CDS.1085) or ((Photobacterium_sp_SKA34__.RAST.CDS.1087 or Photobacterium_sp_SKA34__.RAST.CDS.109) and (Photobacterium_sp_SKA34__.RAST.CDS.108 or Photobacterium_sp_SKA34__.RAST.CDS.1088))

7. fumarate reductase, EC 1.3.99.1
   2-Demethylmenaquinol 8 + Fumarate → 2-Demethylmenaquinone 8 + Succinate  (cytoplasm)
   Genes: Photobacterium_sp_SKA34__.RAST.CDS.1087 or Photobacterium_sp_SKA34__.RAST.CDS.109 or (Photobacterium_sp_SKA34__.RAST.CDS.106 and Photobacterium_sp_SKA34__.RAST.CDS.1085 and Photobacterium_sp_SKA34__.RAST.CDS.1086 and Photobacterium_sp_SKA34__.RAST.CDS.107 and Photobacterium_sp_SKA34__.RAST.CDS.3949 and unknown gene) or ((Photobacterium_sp_SKA34__.RAST.CDS.108 or Photobacterium_sp_SKA34__.RAST.CDS.1088) and (Photobacterium_sp_SKA34__.RAST.CDS.109 or Photobacterium_sp_SKA34__.RAST.CDS.1087))

8. succinyl-CoA synthetase (ADP-forming), EC 6.2.1.5
   ATP + CoA + Succinate ⇌ ADP + phosphate + Succinyl-CoA  (cytoplasm)
   Genes: Photobacterium_sp_SKA34__.RAST.CDS.1092 and Photobacterium_sp_SKA34__.RAST.CDS.1091

9. 2-oxoglutarate synthase (rev), EC 1.2.7.3
   CO2 + Reduced ferredoxin + Succinyl-CoA ⇌ 2-Oxoglutarate + CoA + Oxidized ferredoxin + H+  (cytoplasm)
   Genes: Photobacterium_sp_SKA34__.RAST.CDS.2266 or Photobacterium_sp_SKA34__.RAST.CDS.2267

10. 2-oxoglutarate dehydrogenase, EC 1.2.4.2
   2-Oxoglutarate + H+ + Thiamine diphosphate → 3-Carboxy-1-hydroxypropyl-ThPP + CO2  (cytoplasm)
   Genes: Photobacterium_sp_SKA34__.RAST.CDS.1089

11. 3-Carboxy-1-hydroxypropyl-ThPP:lipoamide, EC 1.2.4.2
   3-Carboxy-1-hydroxypropyl-ThPP + lipoamide ⇌ S-Succinyldihydrolipoamide + Thiamine diphosphate  (cytoplasm)
   Genes: Photobacterium_sp_SKA34__.RAST.CDS.1089

12. succinyl-CoA:enzyme N6-(dihydrolipoyl)lysine S-succinyltransferase, irreversible
   dihydrolipoamide + Succinyl-CoA → S-Succinyldihydrolipoamide + CoA  (cytoplasm)
   Genes: Photobacterium_sp_SKA34__.RAST.CDS.1090 or Photobacterium_sp_SKA34__.RAST.CDS.1481

13. fumarate reductase, EC 1.3.99.1
   Fumarate + Ubiquinol-8 → Ubiquinone-8 + Succinate  (cytoplasm)

14. Fumarase, EC 4.2.1.2
   Fumarate + H2O ⇌ L-malate  (cytoplasm)
   Genes: Photobacterium_sp_SKA34__.RAST.CDS.2662 or Photobacterium_sp_SKA34__.RAST.CDS.4122

15. Malate Dehydrogenase, EC 1.1.1.299, 1.1.1.37
   L-malate + NAD+ ⇌ H+ + NADH + Oxaloacetate  (cytoplasm)
   Genes: Photobacterium_sp_SKA34__.RAST.CDS.1262

16. Oxaloacetate synthase, reversible, EC 2.3.3.1, 2.3.3.3, 4.1.3.7
   Citrate + CoA + H+ ⇌ Acetyl-CoA + H2O + Oxaloacetate  (cytoplasm)
   Genes: Photobacterium_sp_SKA34__.RAST.CDS.1084

17. phosphoenolpyruvate carboxykinase, EC 4.1.1.49
   ATP + Oxaloacetate → ADP + CO2 + Phosphoenolpyruvate  (cytoplasm)
   Genes: Photobacterium_sp_SKA34__.RAST.CDS.4627

18. malic enzyme (NAD), EC 1.1.1.38
   L-malate + NAD+ → CO2 + NADH + Pyruvate  (cytoplasm)
   Genes: Photobacterium_sp_SKA34__.RAST.CDS.2413

19. succinate dehyrdogenase, EC 1.3.99.1
   FADH2 + Ubiquinone-8 ⇌ FAD + Ubiquinol-8  (cytoplasm)
   Genes: ((Photobacterium_sp_SKA34__.RAST.CDS.1088 or Photobacterium_sp_SKA34__.RAST.CDS.108) and (Photobacterium_sp_SKA34__.RAST.CDS.109 or Photobacterium_sp_SKA34__.RAST.CDS.1087)) or Photobacterium_sp_SKA34__.RAST.CDS.1085 or Photobacterium_sp_SKA34__.RAST.CDS.1086

Genes: Photobacterium_sp_SKA34__.RAST.CDS.1089, Photobacterium_sp_SKA34__.RAST.CDS.645, Photobacterium_sp_SKA34__.RAST.CDS.109, Photobacterium_sp_SKA34__.RAST.CDS.1087, Photobacterium_sp_SKA34__.RAST.CDS.107, Photobacterium_sp_SKA34__.RAST.CDS.1086, Photobacterium_sp_SKA34__.RAST.CDS.3949, Photobacterium_sp_SKA34__.RAST.CDS.106, Photobacterium_sp_SKA34__.RAST.CDS.1085, Photobacterium_sp_SKA34__.RAST.CDS.1088, Photobacterium_sp_SKA34__.RAST.CDS.108, Photobacterium_sp_SKA34__.RAST.CDS.2662, Photobacterium_sp_SKA34__.RAST.CDS.4122, Photobacterium_sp_SKA34__.RAST.CDS.1545, Photobacterium_sp_SKA34__.RAST.CDS.1262, Photobacterium_sp_SKA34__.RAST.CDS.2413, Photobacterium_sp_SKA34__.RAST.CDS.1084, Photobacterium_sp_SKA34__.RAST.CDS.2266, Photobacterium_sp_SKA34__.RAST.CDS.2267, Photobacterium_sp_SKA34__.RAST.CDS.4627, Photobacterium_sp_SKA34__.RAST.CDS.1092, Photobacterium_sp_SKA34__.RAST.CDS.1091, Photobacterium_sp_SKA34__.RAST.CDS.1090, Photobacterium_sp_SKA34__.RAST.CDS.1481